AGORA2 Bacillus cereus BAG1X2 1: Geraniol degradation
Organism: Bacillus cereus BAG1X2 1
3 reactions and 7 genes.

1. geranyl-diphosphate diphosphate-lyase [(3R)-linalool-forming] (GDPDPL)
   Geranyl diphosphate + H2O ⇌ (3R)-Linalool + Diphosphate  (cytosol)
   Genes: WP_000684765.1 or ICI_RS06890

2. geranial:NAD+ oxidoreductase (GRNLOR)
   H2O + NAD+ + trans-Citral ⇌ Geranic acid + 2 H+ + NADH  (cytosol)
   Genes: WP_016081670.1 or WP_016080543.1 or ICI_RS11030 or ICI_RS17955

3. 3-hydroxy-5-methylhex-4-enoyl-CoA:NAD+ oxidoreductase (HMHOR)
   3-Hydroxy-5-methylhex-4-enoyl-CoA + NAD+ ⇌ 5-Methyl-3-oxo-4-hexenoyl-CoA + H+ + NADH  (cytosol)
   Genes: ICI_RS24090